One subsystem of AGORA2 Escherichia coli EC1845, a genome-scale metabolic model of Escherichia coli EC1845, version 2.01: 205 reactions and 76 genes (part 2 of 2).

104. anteisoheptadecanoyl-phosphatidylserine decarboxylase, EC 4.1.1.65
   H+ + Phosphatidylserine (14-methyl-hexadecanoyl, anteiso-C17) → CO2 + Phosphatidylethanolamine (14-methyl-hexadecanoyl, anteiso-C17)  (cytosol)
   Genes: ECEC1845_RS01585
   MetaNetX MNXR28690

105. isotetradecanoyl-glycerol-3-phosphate O-acyltransferase, EC 2.3.1.15
   Glycerol 3-phosphate + H+ + fa1coa,Iso-C14:0 CoA Isotetradecanoyl-CoA → 1-isotetradecanoyl-sn-glycerol 3-phosphate (12-methyl-tridecanoyl, iso-C14) + CoA  (cytosol)
   Genes: (WP_001272796.1 or ECEC1845_RS02250) or (ECEC1845_RS18560 and ECEC1845_RS07240)
   MetaNetX MNXR28664

106. isotetradecanoyl-1-acylglycerol-3-phosphate O-acyltransferase, EC 2.3.1.51
   1-isotetradecanoyl-sn-glycerol 3-phosphate (12-methyl-tridecanoyl, iso-C14) + fa1coa,Iso-C14:0 CoA Isotetradecanoyl-CoA → CoA + H+ + 1,2-diisotetradecanoyl-sn-glycerol 3-phosphate (12-methyl-tridecanoyl, iso-C14)  (cytosol)
   Genes: ECEC1845_RS07420 or WP_000965712.1
   MetaNetX MNXR28673

107. isotetradecanoyl-phosphatidate cytidylyltransferase, EC 2.7.7.41
   CTP + H+ + 1,2-diisotetradecanoyl-sn-glycerol 3-phosphate (12-methyl-tridecanoyl, iso-C14) → CDP-1,2-diisotetradecanoylglycerol (12-methyl-tridecanoyl, iso-C14) + Diphosphate  (cytosol)
   Genes: WP_000890958.1 or WP_000922446.1 or ECEC1845_RS16405 or ECEC1845_RS24175
   MetaNetX MNXR80503

108. isotetradecanoyl-CDPdiacylglycerolsn-glycerol-3-phosphate 3-phosphatidyltransferase, EC 2.7.8.5
   CDP-1,2-diisotetradecanoylglycerol (12-methyl-tridecanoyl, iso-C14) + Glycerol 3-phosphate → CMP + H+ + Phosphatidylglycerophosphate (12-methyltridecanoyl, iso-C14)  (cytosol)
   Genes: ECEC1845_RS13625 or WP_001160187.1 or ECEC1845_RS16410
   MetaNetX MNXR28718

109. isotetradecanoyl-Phosphatidylglycerophosphate phosphohydrolase, EC 3.1.3.27
   H2O + Phosphatidylglycerophosphate (12-methyltridecanoyl, iso-C14) → Phosphatidylglycerol (12-methyltridecanoyl, iso-C14) + phosphate  (cytosol)
   Genes: (ECEC1845_RS22825 or WP_000154043.1) or (ECEC1845_RS16840 or WP_001256538.1)
   MetaNetX MNXR28724

110. isotetradecanoyl-CDPdiacylglycerol-serine O-phosphatidyltransferase, EC 2.7.8.8
   CDP-1,2-diisotetradecanoylglycerol (12-methyl-tridecanoyl, iso-C14) + L-serine → CMP + H+ + Phosphatidylserine (12-methyl-tridecanoyl, iso-C14)  (cytosol)
   Genes: ECEC1845_RS09450
   MetaNetX MNXR28685

111. isotetradecanoyl-phosphatidylserine decarboxylase, EC 4.1.1.65
   H+ + Phosphatidylserine (12-methyl-tridecanoyl, iso-C14) → CO2 + Phosphatidylethanolamine (12-methyl-tridecanoyl, iso-C14)  (cytosol)
   Genes: ECEC1845_RS01585
   MetaNetX MNXR28691

112. isopentadecanoyl-glycerol-3-phosphate O-acyltransferase, EC 2.3.1.15
   Glycerol 3-phosphate + H+ + fa3coa,Iso-C15:0 CoA Isopentadecanoyl-CoA → 1-isopentadecanoyl-sn-glycerol 3-phosphate (13-methyl-tetradecanoyl, iso-C15) + CoA  (cytosol)
   Genes: (WP_001272796.1 or ECEC1845_RS02250) or (ECEC1845_RS18560 and ECEC1845_RS07240)
   MetaNetX MNXR28665

113. isopentadecanoyl-1-acylglycerol-3-phosphate O-acyltransferase, EC 2.3.1.51
   1-isopentadecanoyl-sn-glycerol 3-phosphate (13-methyl-tetradecanoyl, iso-C15) + fa3coa,Iso-C15:0 CoA Isopentadecanoyl-CoA → CoA + H+ + 1,2-diisopentadecanoyl-sn-glycerol 3-phosphate (13-methyl-tetradecanoyl, iso-C15)  (cytosol)
   Genes: WP_000965712.1 or ECEC1845_RS07420
   MetaNetX MNXR28674

114. isopentadecanoyl-phosphatidate cytidylyltransferase, EC 2.7.7.41
   CTP + H+ + 1,2-diisopentadecanoyl-sn-glycerol 3-phosphate (13-methyl-tetradecanoyl, iso-C15) → CDP-1,2-diisopentadecanoylglycerol (13-methyl-tetradecanoyl, iso-C15) + Diphosphate  (cytosol)
   Genes: ECEC1845_RS24175 or WP_000890958.1 or ECEC1845_RS16405 or WP_000922446.1
   MetaNetX MNXR80504

115. isopentadecanoyl-CDPdiacylglycerolsn-glycerol-3-phosphate 3-phosphatidyltransferase, EC 2.7.8.5
   CDP-1,2-diisopentadecanoylglycerol (13-methyl-tetradecanoyl, iso-C15) + Glycerol 3-phosphate → CMP + H+ + Phosphatidylglycerophosphate (13-methyltetradecanoyl, iso-C15)  (cytosol)
   Genes: ECEC1845_RS16410 or WP_001160187.1 or ECEC1845_RS13625
   MetaNetX MNXR28719

116. isopentadecanoyl-Phosphatidylglycerophosphate phosphohydrolase, EC 3.1.3.27
   H2O + Phosphatidylglycerophosphate (13-methyltetradecanoyl, iso-C15) → Phosphatidylglycerol (13-methyltetradecanoyl, iso-C15) + phosphate  (cytosol)
   Genes: (WP_000154043.1 or ECEC1845_RS22825) or (ECEC1845_RS16840 or WP_001256538.1)
   MetaNetX MNXR28725

117. isopentadecanoyl-CDPdiacylglycerol-serine O-phosphatidyltransferase, EC 2.7.8.8
   CDP-1,2-diisopentadecanoylglycerol (13-methyl-tetradecanoyl, iso-C15) + L-serine → CMP + H+ + Phosphatidylserine (13-methyl-tetradecanoyl, iso-C15)  (cytosol)
   Genes: ECEC1845_RS09450
   MetaNetX MNXR28686

118. isopentadecanoyl-phosphatidylserine decarboxylase, EC 4.1.1.65
   H+ + Phosphatidylserine (13-methyl-tetradecanoyl, iso-C15) → CO2 + Phosphatidylethanolamine (13-methyl-tetradecanoyl, iso-C15)  (cytosol)
   Genes: ECEC1845_RS01585
   MetaNetX MNXR28692

119. isohexadecanoyl-glycerol-3-phosphate O-acyltransferase, EC 2.3.1.15
   Glycerol 3-phosphate + H+ + fa6coa,Iso-C16:0 CoA Isohexadecanoyl-CoA → 1-isohexadecanoyl-sn-glycerol 3-phosphate (14-methyl-pentadecanoyl, iso-C16) + CoA  (cytosol)
   Genes: (WP_001272796.1 or ECEC1845_RS02250) or (ECEC1845_RS07240 and ECEC1845_RS18560)
   MetaNetX MNXR28667

120. isohexadecanoyl-1-acylglycerol-3-phosphate O-acyltransferase, EC 2.3.1.51
   1-isohexadecanoyl-sn-glycerol 3-phosphate (14-methyl-pentadecanoyl, iso-C16) + fa6coa,Iso-C16:0 CoA Isohexadecanoyl-CoA → CoA + H+ + 1,2-diisohexadecanoyl-sn-glycerol 3-phosphate (14-methyl-pentadecanoyl, iso-C16)  (cytosol)
   Genes: WP_000965712.1 or ECEC1845_RS07420
   MetaNetX MNXR28676

121. isohexadecanoyl-phosphatidate cytidylyltransferase, EC 2.7.7.41
   CTP + H+ + 1,2-diisohexadecanoyl-sn-glycerol 3-phosphate (14-methyl-pentadecanoyl, iso-C16) → CDP-1,2-diisohexadecanoylglycerol (14-methyl-pentadecanoyl, iso-C16) + Diphosphate  (cytosol)
   Genes: WP_000922446.1 or ECEC1845_RS16405 or WP_000890958.1 or ECEC1845_RS24175
   MetaNetX MNXR80506

122. isohexadecanoyl-CDPdiacylglycerolsn-glycerol-3-phosphate 3-phosphatidyltransferase, EC 2.7.8.5
   CDP-1,2-diisohexadecanoylglycerol (14-methyl-pentadecanoyl, iso-C16) + Glycerol 3-phosphate → CMP + H+ + Phosphatidylglycerophosphate (14-methylpentadecanoyl, iso-C16)  (cytosol)
   Genes: ECEC1845_RS16410 or WP_001160187.1 or ECEC1845_RS13625
   MetaNetX MNXR28721

123. isohexadecanoyl-Phosphatidylglycerophosphate phosphohydrolase, EC 3.1.3.27
   H2O + Phosphatidylglycerophosphate (14-methylpentadecanoyl, iso-C16) → Phosphatidylglycerol (14-methylpentadecanoyl, iso-C16) + phosphate  (cytosol)
   Genes: (ECEC1845_RS22825 or WP_000154043.1) or (ECEC1845_RS16840 or WP_001256538.1)
   MetaNetX MNXR28727

124. isohexadecanoyl-CDPdiacylglycerol-serine O-phosphatidyltransferase, EC 2.7.8.8
   CDP-1,2-diisohexadecanoylglycerol (14-methyl-pentadecanoyl, iso-C16) + L-serine → CMP + H+ + Phosphatidylserine (14-methyl-pentadecanoyl, iso-C16)  (cytosol)
   Genes: ECEC1845_RS09450
   MetaNetX MNXR28688

125. isohexadecanoyl-phosphatidylserine decarboxylase, EC 4.1.1.65
   H+ + Phosphatidylserine (14-methyl-pentadecanoyl, iso-C16) → CO2 + Phosphatidylethanolamine (14-methyl-pentadecanoyl, iso-C16)  (cytosol)
   Genes: ECEC1845_RS01585
   MetaNetX MNXR28694

126. isoheptadecanoyl-glycerol-3-phosphate O-acyltransferase, EC 2.3.1.15
   Glycerol 3-phosphate + fa11coa, Iso-C17:0 CoA Isoheptadecanoyl-CoA → 1-isoheptadecanoyl-sn-glycerol 3-phosphate (15-methyl-hexadecanoyl, iso-C17) + CoA  (cytosol)
   Genes: (ECEC1845_RS02250 or WP_001272796.1) or (ECEC1845_RS18560 and ECEC1845_RS07240)
   MetaNetX MNXR28662

127. isoheptadecanoyl-1-acylglycerol-3-phosphate O-acyltransferase, EC 2.3.1.51
   1-isoheptadecanoyl-sn-glycerol 3-phosphate (15-methyl-hexadecanoyl, iso-C17) + fa11coa, Iso-C17:0 CoA Isoheptadecanoyl-CoA → CoA + 1,2-diisoheptadecanoyl-sn-glycerol 3-phosphate (15-methyl-hexadecanoyl, iso-C17)  (cytosol)
   Genes: WP_000965712.1 or ECEC1845_RS07420
   MetaNetX MNXR28672

128. isoheptadecanoyl-phosphatidate cytidylyltransferase, EC 2.7.7.41
   CTP + H+ + 1,2-diisoheptadecanoyl-sn-glycerol 3-phosphate (15-methyl-hexadecanoyl, iso-C17) → CDP-1,2-diisoheptadecanoylglycerol (15-methyl-hexadecanoyl, iso-C17) + Diphosphate  (cytosol)
   Genes: WP_000890958.1 or WP_000922446.1 or ECEC1845_RS16405 or ECEC1845_RS24175
   MetaNetX MNXR80501

129. isoheptadecanoyl-CDPdiacylglycerolsn-glycerol-3-phosphate 3-phosphatidyltransferase, EC 2.7.8.5
   CDP-1,2-diisoheptadecanoylglycerol (15-methyl-hexadecanoyl, iso-C17) + Glycerol 3-phosphate → CMP + H+ + Phosphatidylglycerophosphate (15-methyl-hexadecanoyl, iso-C17)  (cytosol)
   Genes: ECEC1845_RS13625 or ECEC1845_RS16410 or WP_001160187.1
   MetaNetX MNXR28716

130. isoheptadecanoyl-Phosphatidylglycerophosphate phosphohydrolase, EC 3.1.3.27
   H2O + Phosphatidylglycerophosphate (15-methyl-hexadecanoyl, iso-C17) → Phosphatidylglycerol (15-methyl-hexadecanoyl, iso-C17) + phosphate  (cytosol)
   Genes: (ECEC1845_RS22825 or WP_000154043.1) or (WP_001256538.1 or ECEC1845_RS16840)
   MetaNetX MNXR28722

131. isoheptadecanoyl-CDPdiacylglycerol-serine O-phosphatidyltransferase, EC 2.7.8.8
   CDP-1,2-diisoheptadecanoylglycerol (15-methyl-hexadecanoyl, iso-C17) + L-serine → CMP + H+ + Phosphatidylserine (15-methyl-hexadecanoyl, iso-C17)  (cytosol)
   Genes: ECEC1845_RS09450
   MetaNetX MNXR28683

132. isoheptadecanoyl-phosphatidylserine decarboxylase, EC 4.1.1.65
   H+ + Phosphatidylserine (15-methyl-hexadecanoyl, iso-C17) → CO2 + Phosphatidylethanolamine (15-methyl-hexadecanoyl, iso-C17)  (cytosol)
   Genes: ECEC1845_RS01585
   MetaNetX MNXR28689

133. Glycerol-3-Phosphate Dehydrogenase (NAD), EC 1.1.1.94
   Glycerol 3-phosphate + NAD+ ⇌ Dihydroxyacetone phosphate + H+ + NADH  (cytosol)
   Genes: ECEC1845_RS04550 or ECEC1845_RS04550
   MetaNetX MNXR2438

134. Alkaline Phosphatase, EC 3.1.3.1
   Dihydroxyacetone phosphate + H2O → glycerone + phosphate  (cytosol)
   Genes: (WP_001301493.1 or ECEC1845_RS23000) or (WP_000985542.1 or WP_000114290.1)
   MetaNetX MNXR662

135. Acyl-CoA:glycerone-phosphate O-acyltransferase
   Acyl coenzyme A + Dihydroxyacetone phosphate ⇌ 1-acylglycerone 3-phosphate(2-) + CoA + H+  (cytosol)
   Genes: ECEC1845_RS02425 or WP_001122786.1

136. glycerol-3-phosphate dehydrogenase (NADP), EC 1.1.1.94
   Glycerol 3-phosphate + NADP+ → Dihydroxyacetone phosphate + H+ + NADPH  (cytosol)
   Genes: ECEC1845_RS04550 or ECEC1845_RS04550
   Rhea 11099; KEGG R00844; MetaNetX MNXR99877

137. glycerol-3-phosphate dehydrogenase (ubiquinone-8), EC 1.1.99.5
   Glycerol 3-phosphate + Ubiquinone-8 → Dihydroxyacetone phosphate + Ubiquinol-8  (cytosol)
   Genes: WP_000448121.1
   MetaNetX MNXR69074

138. glycerol-3-phosphate dehydrogenase (menaquinone-8), EC 1.1.99.5
   Glycerol 3-phosphate + Menaquinone 8 → Dihydroxyacetone phosphate + Menaquinol 8  (cytosol)
   Genes: ECEC1845_RS05610 or ((ECEC1845_RS11335 or WP_001209872.1) and (WP_000857257.1 or ECEC1845_RS11340))
   MetaNetX MNXR26706

139. glycerol-3-phosphate dehydrogenase (demethylmenaquinone-8), EC 1.1.99.5
   2-Demethylmenaquinone 8 + Glycerol 3-phosphate → 2-Demethylmenaquinol 8 + Dihydroxyacetone phosphate  (cytosol)
   Genes: ECEC1845_RS05610 or ((WP_001209872.1 or ECEC1845_RS11335) and (ECEC1845_RS11340 or WP_000857257.1))
   MetaNetX MNXR69075

140. glycerol 3 phosphate dehydrogenase FAD irreversible
   FAD + Glycerol 3-phosphate → Dihydroxyacetone phosphate + FADH2  (cytosol)
   Genes: (WP_001209872.1 or ECEC1845_RS11335) or ECEC1845_RS05610 or (WP_000857257.1 or ECEC1845_RS11340) or WP_000448121.1

141. Glycerol:NADP+ Oxidoreductase, EC 1.1.1.72
   Glycerol + NADP+ ⇌ D-Glyceraldehyde + H+ + NADPH  (cytosol)
   Genes: WP_001186359.1

142. Phosphatidylserine syntase (n-C14:0), EC 2.7.8.8
   CDP-1,2-ditetradecanoylglycerol + L-serine → CMP + H+ + phosphatidylserine (ditetradecanoyl, n-C14:0)  (cytosol)
   Genes: ECEC1845_RS09450
   MetaNetX MNXR69813

143. Phosphatidylserine decarboxylase (n-C14:0), EC 4.1.1.65
   H+ + phosphatidylserine (ditetradecanoyl, n-C14:0) → CO2 + phosphatidylethanolamine (ditetradecanoyl, n-C14:0)  (cytosol)
   Genes: ECEC1845_RS01585
   MetaNetX MNXR69802

144. N-Acyl-L-amino-acid amidohydrolase
   N-Acyl-L-amino acid + H2O ⇌ R total + H+ + L-2-Amino acid  (cytosol)
   Genes: WP_001277793.1

145. 6-carboxyhexanoate-CoA ligase, EC 6.2.1.14
   ATP + CoA + Pimelate → AMP + Pimeloyl-CoA + Diphosphate  (cytosol)
   MetaNetX MNXR1141

146. diacylglycerol kinase (n-C12:0), EC 2.7.1.107
   1,2-Diacyl-sn-glycerol (didodecanoyl, n-C12:0) + ATP → ADP + H+ + 1,2-didodecanoyl-sn-glycerol 3-phosphate  (cytosol)
   Genes: ECEC1845_RS19175 or WP_000002907.1 or WP_000024297.1 or ECEC1845_RS02245
   MetaNetX MNXR94179

147. diacylglycerol kinase (n-C14:0), EC 2.7.1.107
   1,2-Diacyl-sn-glycerol (ditetradecanoyl, n-C14:0) + ATP → ADP + H+ + 1,2-ditetradecanoyl-sn-glycerol 3-phosphate  (cytosol)
   Genes: ECEC1845_RS02245 or WP_000024297.1 or WP_000002907.1 or ECEC1845_RS19175
   MetaNetX MNXR94180

148. diacylglycerol kinase (n-C14:1), EC 2.7.1.107
   1,2-Diacyl-sn-glycerol (ditetradec-7-enoyl, n-C14:1) + ATP → ADP + H+ + 1,2-ditetradec-7-enoyl-sn-glycerol 3-phosphate  (cytosol)
   Genes: ECEC1845_RS19175 or WP_000002907.1 or WP_000024297.1 or ECEC1845_RS02245
   MetaNetX MNXR94181

149. diacylglycerol kinase (n-C16:0), EC 2.7.1.107
   1,2-Diacyl-sn-glycerol (dihexadecanoyl, n-C16:0) + ATP → ADP + H+ + 1,2-dihexadecanoyl-sn-glycerol 3-phosphate  (cytosol)
   Genes: WP_000002907.1 or ECEC1845_RS19175 or WP_000024297.1 or ECEC1845_RS02245
   MetaNetX MNXR82117

150. diacylglycerol kinase (n-C16:1), EC 2.7.1.107
   1,2-Diacyl-sn-glycerol (dihexadec-9-enoyl, n-C16:1) + ATP → ADP + H+ + 1,2-dihexadec-9-enoyl-sn-glycerol 3-phosphate  (cytosol)
   Genes: ECEC1845_RS19175 or WP_000002907.1 or ECEC1845_RS02245 or WP_000024297.1
   MetaNetX MNXR94182

151. diacylglycerol kinase (n-C18:0), EC 2.7.1.107
   1,2-Diacyl-sn-glycerol (dioctadecanoyl, n-C18:0) + ATP → ADP + H+ + 1,2-dioctadecanoyl-sn-glycerol 3-phosphate  (cytosol)
   Genes: ECEC1845_RS19175 or WP_000002907.1 or ECEC1845_RS02245 or WP_000024297.1
   MetaNetX MNXR94183

152. diacylglycerol kinase (n-C18:1), EC 2.7.1.107
   1,2-Diacyl-sn-glycerol (dioctadec-11-enoyl, n-C18:1) + ATP → ADP + H+ + 1,2-dioctadec-11-enoyl-sn-glycerol 3-phosphate  (cytosol)
   Genes: ECEC1845_RS02245 or WP_000024297.1 or ECEC1845_RS19175 or WP_000002907.1
   MetaNetX MNXR94184

153. Ethanolamine-Phosphate Cytidylyltransferase, EC 2.7.7.14
   (2-Aminoethyl)phosphonate + CTP + H+ → CMP-2-aminoethylphosphonate + Diphosphate  (cytosol)
   Genes: ECEC1845_RS21830

154. Glycerophosphodiester Phosphodiesterase (Glycerophosphocholine), EC 3.1.4.2, 3.1.4.46
   sn-Glycero-3-phosphocholine + H2O → Choline + Glycerol 3-phosphate + H+  (cytosol)
   Genes: (WP_000073578.1 or WP_000779084.1 or ECEC1845_RS05490) or ECEC1845_RS11350
   Rhea 16064; KEGG R01030; MetaNetX MNXR100410

155. Choline dehydrogenase (NADP)
   Choline + NADP+ ⇌ betaine aldehyde + H+ + NADPH  (cytosol)
   Genes: ECEC1845_RS16100 or ECEC1845_RS17390 or ECEC1845_RS23260 or ECEC1845_RS01110 or ECEC1845_RS04640

156. Phosphatidylcholine:Sterol O-Acyltransferase, EC 2.3.1.43
   cholesterol + Phosphatidylcholine → lysophosphatidylcholine + cholesterol ester  (cytosol)
   Genes: WP_000118816.1 or ECEC1845_RS20945
   Rhea 21207; KEGG R02114

157. Lysolecithin 2,3-acylmutase
   2-Acyl-Sn-Glycero-3-Phosphocholine ⇌ lysophosphatidylcholine  (cytosol)
   Genes: ECEC1845_RS06675 or WP_000071140.1

158. anteisoheptadecanoyl-Diacylglycerol kinase, EC 2.7.1.107
   1,2-Dianteisoheptadecanoyl-sn-glycerol + ATP → ADP + H+ + 1,2-dianteisoheptadecanoyl-sn-glycerol 3-phosphate (14-methyl-hexadecanoyl, anteiso-C17)  (cytosol)
   Genes: WP_000002907.1 or ECEC1845_RS19175 or ECEC1845_RS02245 or WP_000024297.1
   MetaNetX MNXR28711

159. anteisopentadecanoyl-Diacylglycerol kinase, EC 2.7.1.107
   1,2-Dianteisopentadecanoyl-sn-glycerol + ATP → ADP + H+ + 1,2-dianteisopentadecanoyl-sn-glycerol 3-phosphate (12-methyl-tetradecanoyl, anteiso-C15)  (cytosol)
   Genes: WP_000002907.1 or ECEC1845_RS19175 or WP_000024297.1 or ECEC1845_RS02245
   MetaNetX MNXR28714

160. isoheptadecanoyl-Diacylglycerol kinase, EC 2.7.1.107
   1,2-Diisoheptadecanoyl-sn-glycerol + ATP → ADP + H+ + 1,2-diisoheptadecanoyl-sn-glycerol 3-phosphate (15-methyl-hexadecanoyl, iso-C17)  (cytosol)
   Genes: WP_000002907.1 or ECEC1845_RS19175 or WP_000024297.1 or ECEC1845_RS02245
   MetaNetX MNXR28710

161. isohexadecanoyl-Diacylglycerol kinase, EC 2.7.1.107
   1,2-Diisohexadecanoyl-sn-glycerol + ATP → ADP + H+ + 1,2-diisohexadecanoyl-sn-glycerol 3-phosphate (14-methyl-pentadecanoyl, iso-C16)  (cytosol)
   Genes: ECEC1845_RS19175 or WP_000002907.1 or WP_000024297.1 or ECEC1845_RS02245
   MetaNetX MNXR28715

162. isopentadecanoyl-Diacylglycerol kinase, EC 2.7.1.107
   1,2-Diisopentadecanoyl-sn-glycerol + ATP → ADP + H+ + 1,2-diisopentadecanoyl-sn-glycerol 3-phosphate (13-methyl-tetradecanoyl, iso-C15)  (cytosol)
   Genes: ECEC1845_RS19175 or WP_000002907.1 or WP_000024297.1 or ECEC1845_RS02245
   MetaNetX MNXR28713

163. isotetradecanoyl-Diacylglycerol kinase, EC 2.7.1.107
   1,2-Diisotetradecanoyl-sn-glycerol + ATP → ADP + H+ + 1,2-diisotetradecanoyl-sn-glycerol 3-phosphate (12-methyl-tridecanoyl, iso-C14)  (cytosol)
   Genes: ECEC1845_RS02245 or WP_000024297.1 or ECEC1845_RS19175 or WP_000002907.1
   MetaNetX MNXR28712

164. Lysophospholipase L1 (2-acylglycerophosphoethanolamine, n-C12:0), EC 3.1.1.5
   1-Acyl-sn-glycero-3-phosphoethanolamine (n-C12:0) + H2O → laurate + sn-Glycero-3-phosphoethanolamine + H+  (cytosol)
   Genes: ECEC1845_RS03315 or WP_000487652.1
   MetaNetX MNXR94194

165. Glycerophosphodiester phosphodiesterase (Glycerophosphoethanolamine), EC 3.1.4.46
   sn-Glycero-3-phosphoethanolamine + H2O → Ethanolamine + Glycerol 3-phosphate + H+  (cytosol)
   Genes: (ECEC1845_RS05490 or WP_000073578.1 or WP_000779084.1) or ECEC1845_RS11350
   MetaNetX MNXR2803

166. Lysophospholipase L1 (2-acylglycerophosphoethanolamine, n-C14:0), EC 3.1.1.5
   1-Acyl-sn-glycero-3-phosphoethanolamine (n-C14:0) + H2O → sn-Glycero-3-phosphoethanolamine + H+ + tetradecanoate (n-C14:0)  (cytosol)
   Genes: ECEC1845_RS03315 or WP_000487652.1
   MetaNetX MNXR3277

167. Lysophospholipase L1 (2-acylglycerophosphoethanolamine, n-C14:1), EC 3.1.1.5
   1-Acyl-sn-glycero-3-phosphoethanolamine (n-C14:1) + H2O → sn-Glycero-3-phosphoethanolamine + H+ + tetradecenoate (n-C14:1)  (cytosol)
   Genes: ECEC1845_RS03315 or WP_000487652.1
   MetaNetX MNXR94195

168. Lysophospholipase L1 (2-acylglycerophosphoethanolamine, n-C16:0), EC 3.1.1.5
   1-Acyl-sn-glycero-3-phosphoethanolamine (n-C16:0) + H2O → sn-Glycero-3-phosphoethanolamine + H+ + Hexadecanoate (n-C16:0)  (cytosol)
   Genes: ECEC1845_RS03315 or WP_000487652.1
   MetaNetX MNXR3279

169. Lysophospholipase L1 (2-acylglycerophosphoethanolamine, n-C16:1), EC 3.1.1.5
   1-Acyl-sn-glycero-3-phosphoethanolamine (n-C16:1) + H2O → sn-Glycero-3-phosphoethanolamine + H+ + Hexadecenoate (n-C16:1)  (cytosol)
   Genes: WP_000487652.1 or ECEC1845_RS03315
   MetaNetX MNXR94196

170. Lysophospholipase L1 (2-acylglycerophosphoethanolamine, n-C18:0), EC 3.1.1.5
   1-Acyl-sn-glycero-3-phosphoethanolamine (n-C18:0) + H2O → sn-Glycero-3-phosphoethanolamine + H+ + octadecanoate (n-C18:0)  (cytosol)
   Genes: ECEC1845_RS03315 or WP_000487652.1
   MetaNetX MNXR80382

171. Lysophospholipase L1 (2-acylglycerophosphoethanolamine, n-C18:1), EC 3.1.1.5
   1-Acyl-sn-glycero-3-phosphoethanolamine (n-C18:1) + H2O → sn-Glycero-3-phosphoethanolamine + H+ + octadecenoate (n-C18:1)  (cytosol)
   Genes: WP_000487652.1 or ECEC1845_RS03315
   MetaNetX MNXR80383

172. Lysophospholipase L1 (2-acylglycerophosphoglycerol, n-C12:0), EC 3.1.1.5
   1-Acyl-sn-glycero-3-phosphoglycerol (n-C12:0) + H2O → laurate + Glycerophosphoglycerol + H+  (cytosol)
   Genes: WP_000487652.1 or ECEC1845_RS03315
   MetaNetX MNXR94197

173. Glycerophosphodiester phosphodiesterase (Glycerophosphoglycerol), EC 3.1.4.46
   Glycerophosphoglycerol + H2O → Glycerol 3-phosphate + Glycerol + H+  (cytosol)
   Genes: (WP_000073578.1 or WP_000779084.1 or ECEC1845_RS05490) or ECEC1845_RS11350
   MetaNetX MNXR69183

174. Lysophospholipase L1 (2-acylglycerophosphoglycerol, n-C14:0), EC 3.1.1.5
   1-Acyl-sn-glycero-3-phosphoglycerol (n-C14:0) + H2O → Glycerophosphoglycerol + H+ + tetradecanoate (n-C14:0)  (cytosol)
   Genes: ECEC1845_RS03315 or WP_000487652.1
   MetaNetX MNXR94198

175. Lysophospholipase L1 (2-acylglycerophosphoglycerol, n-C14:1), EC 3.1.1.5
   1-Acyl-sn-glycero-3-phosphoglycerol (n-C14:1) + H2O → Glycerophosphoglycerol + H+ + tetradecenoate (n-C14:1)  (cytosol)
   Genes: WP_000487652.1 or ECEC1845_RS03315
   MetaNetX MNXR94199

176. Lysophospholipase L1 (2-acylglycerophosphoglycerol, n-C16:0), EC 3.1.1.5
   1-Acyl-sn-glycero-3-phosphoglycerol (n-C16:0) + H2O → Glycerophosphoglycerol + H+ + Hexadecanoate (n-C16:0)  (cytosol)
   Genes: WP_000487652.1 or ECEC1845_RS03315
   MetaNetX MNXR94200

177. Lysophospholipase L1 (2-acylglycerophosphoglycerol, n-C16:1), EC 3.1.1.5
   1-Acyl-sn-glycero-3-phosphoglycerol (n-C16:1) + H2O → Glycerophosphoglycerol + H+ + Hexadecenoate (n-C16:1)  (cytosol)
   Genes: ECEC1845_RS03315 or WP_000487652.1
   MetaNetX MNXR94201

178. Lysophospholipase L1 (2-acylglycerophosphoglycerol, n-C18:0), EC 3.1.1.5
   1-Acyl-sn-glycero-3-phosphoglycerol (n-C18:0) + H2O → Glycerophosphoglycerol + H+ + octadecanoate (n-C18:0)  (cytosol)
   Genes: WP_000487652.1 or ECEC1845_RS03315
   MetaNetX MNXR94202

179. Lysophospholipase L1 (2-acylglycerophosphoglycerol, n-C18:1), EC 3.1.1.5
   1-Acyl-sn-glycero-3-phosphoglycerol (n-C18:1) + H2O → Glycerophosphoglycerol + H+ + octadecenoate (n-C18:1)  (cytosol)
   Genes: ECEC1845_RS03315 or WP_000487652.1
   MetaNetX MNXR69346

180. Lysophospholipase L2 (2-acylglycerophosphotidate, n-C12:0), EC 3.1.1.5
   2-dodecanoyl-sn-glycerol 3-phosphate + H2O → laurate + Glycerol 3-phosphate + 2 H+  (cytosol)
   Genes: ECEC1845_RS03315 or WP_000487652.1
   MetaNetX MNXR69347

181. Lysophospholipase L2 (2-acylglycerophosphotidate, n-C14:0), EC 3.1.1.5
   2-tetradecanoyl-sn-glycerol 3-phosphate + H2O → Glycerol 3-phosphate + 2 H+ + tetradecanoate (n-C14:0)  (cytosol)
   Genes: WP_000487652.1 or ECEC1845_RS03315
   MetaNetX MNXR69348

182. Lysophospholipase L2 (2-acylglycerophosphotidate, n-C14:1), EC 3.1.1.5
   2-tetradec-7-enoyl-sn-glycerol 3-phosphate + H2O → Glycerol 3-phosphate + 2 H+ + tetradecenoate (n-C14:1)  (cytosol)
   Genes: ECEC1845_RS03315 or WP_000487652.1
   MetaNetX MNXR69349

183. Lysophospholipase L2 (2-acylglycerophosphotidate, n-C16:0), EC 3.1.1.5
   2-hexadecanoyl-sn-glycerol 3-phosphate + H2O → Glycerol 3-phosphate + 2 H+ + Hexadecanoate (n-C16:0)  (cytosol)
   Genes: WP_000487652.1 or ECEC1845_RS03315
   MetaNetX MNXR83224

184. Lysophospholipase L2 (2-acylglycerophosphotidate, n-C16:1), EC 3.1.1.5
   2-hexadec-9-enoyl-sn-glycerol 3-phosphate + H2O → Glycerol 3-phosphate + 2 H+ + Hexadecenoate (n-C16:1)  (cytosol)
   Genes: WP_000487652.1 or ECEC1845_RS03315
   MetaNetX MNXR80385

185. Lysophospholipase L2 (2-acylglycerophosphotidate, n-C18:0), EC 3.1.1.5
   2-octadecanoyl-sn-glycerol 3-phosphate + H2O → Glycerol 3-phosphate + 2 H+ + octadecanoate (n-C18:0)  (cytosol)
   Genes: WP_000487652.1 or ECEC1845_RS03315
   MetaNetX MNXR83225

186. Lysophospholipase L2 (2-acylglycerophosphotidate, n-C18:1), EC 3.1.1.5
   2-octadec-11-enoyl-sn-glycerol 3-phosphate + H2O → Glycerol 3-phosphate + 2 H+ + octadecenoate (n-C18:1)  (cytosol)
   Genes: ECEC1845_RS03315 or WP_000487652.1
   MetaNetX MNXR69352

187. Lysophospholipase L2 (2-acylglycerophosphoethanolamine, n-C12:0), EC 3.1.1.5
   2-Acyl-sn-glycero-3-phosphoethanolamine (n-C12:0) + H2O → laurate + sn-Glycero-3-phosphoethanolamine + H+  (cytosol)
   Genes: WP_000487652.1 or ECEC1845_RS03315
   MetaNetX MNXR94217

188. Lysophospholipase L2 (2-acylglycerophosphoethanolamine, n-C14:0), EC 3.1.1.5
   2-Acyl-sn-glycero-3-phosphoethanolamine (n-C14:0) + H2O → sn-Glycero-3-phosphoethanolamine + H+ + tetradecanoate (n-C14:0)  (cytosol)
   Genes: WP_000487652.1 or ECEC1845_RS03315
   MetaNetX MNXR3312

189. Lysophospholipase L2 (2-acylglycerophosphoethanolamine, n-C14:1), EC 3.1.1.5
   2-Acyl-sn-glycero-3-phosphoethanolamine (n-C14:1) + H2O → sn-Glycero-3-phosphoethanolamine + H+ + tetradecenoate (n-C14:1)  (cytosol)
   Genes: ECEC1845_RS03315 or WP_000487652.1
   MetaNetX MNXR94218

190. Lysophospholipase L2 (2-acylglycerophosphoethanolamine, n-C16:0), EC 3.1.1.5
   2-Acyl-sn-glycero-3-phosphoethanolamine (n-C16:0) + H2O → sn-Glycero-3-phosphoethanolamine + H+ + Hexadecanoate (n-C16:0)  (cytosol)
   Genes: WP_000487652.1 or ECEC1845_RS03315
   MetaNetX MNXR69370

191. Lysophospholipase L2 (2-acylglycerophosphoethanolamine, n-C16:1), EC 3.1.1.5
   2-Acyl-sn-glycero-3-phosphoethanolamine (n-C16:1) + H2O → sn-Glycero-3-phosphoethanolamine + H+ + Hexadecenoate (n-C16:1)  (cytosol)
   Genes: ECEC1845_RS03315 or WP_000487652.1
   MetaNetX MNXR94219

192. Lysophospholipase L2 (2-acylglycerophosphoethanolamine, n-C18:0), EC 3.1.1.5
   2-Acyl-sn-glycero-3-phosphoethanolamine (n-C18:0) + H2O → sn-Glycero-3-phosphoethanolamine + H+ + octadecanoate (n-C18:0)  (cytosol)
   Genes: WP_000487652.1 or ECEC1845_RS03315
   MetaNetX MNXR69371

193. Lysophospholipase L2 (2-acylglycerophosphoethanolamine, n-C18:1), EC 3.1.1.5
   2-Acyl-sn-glycero-3-phosphoethanolamine (n-C18:1) + H2O → sn-Glycero-3-phosphoethanolamine + H+ + octadecenoate (n-C18:1)  (cytosol)
   Genes: WP_000487652.1 or ECEC1845_RS03315
   MetaNetX MNXR94220

194. Lysophospholipase L2 (2-acylglycerophosphoglycerol, n-C12:0), EC 3.1.1.5
   2-Acyl-sn-glycero-3-phosphoglycerol (n-C12:0) + H2O → laurate + Glycerophosphoglycerol + H+  (cytosol)
   Genes: ECEC1845_RS03315 or WP_000487652.1
   MetaNetX MNXR94221

195. Lysophospholipase L2 (2-acylglycerophosphoglycerol, n-C14:0), EC 3.1.1.5
   2-Acyl-sn-glycero-3-phosphoglycerol (n-C14:0) + H2O → Glycerophosphoglycerol + H+ + tetradecanoate (n-C14:0)  (cytosol)
   Genes: WP_000487652.1 or ECEC1845_RS03315
   MetaNetX MNXR94222

196. Lysophospholipase L2 (2-acylglycerophosphoglycerol, n-C14:1), EC 3.1.1.5
   2-Acyl-sn-glycero-3-phosphoglycerol (n-C14:1) + H2O → Glycerophosphoglycerol + H+ + tetradecenoate (n-C14:1)  (cytosol)
   Genes: ECEC1845_RS03315 or WP_000487652.1
   MetaNetX MNXR94223

197. Lysophospholipase L2 (2-acylglycerophosphoglycerol, n-C16:0), EC 3.1.1.5
   2-Acyl-sn-glycero-3-phosphoglycerol (n-C16:0) + H2O → Glycerophosphoglycerol + H+ + Hexadecanoate (n-C16:0)  (cytosol)
   Genes: ECEC1845_RS03315 or WP_000487652.1
   MetaNetX MNXR94224

198. Lysophospholipase L2 (2-acylglycerophosphoglycerol, n-C16:1), EC 3.1.1.5
   2-Acyl-sn-glycero-3-phosphoglycerol (n-C16:1) + H2O → Glycerophosphoglycerol + H+ + Hexadecenoate (n-C16:1)  (cytosol)
   Genes: ECEC1845_RS03315 or WP_000487652.1
   MetaNetX MNXR94225

199. Lysophospholipase L2 (2-acylglycerophosphoglycerol, n-C18:0), EC 3.1.1.5
   2-Acyl-sn-glycero-3-phosphoglycerol (n-C18:0) + H2O → Glycerophosphoglycerol + H+ + octadecanoate (n-C18:0)  (cytosol)
   Genes: WP_000487652.1 or ECEC1845_RS03315
   MetaNetX MNXR94226

200. Lysophospholipase L2 (2-acylglycerophosphoglycerol, n-C18:1), EC 3.1.1.5
   2-Acyl-sn-glycero-3-phosphoglycerol (n-C18:1) + H2O → Glycerophosphoglycerol + H+ + octadecenoate (n-C18:1)  (cytosol)
   Genes: WP_000487652.1 or ECEC1845_RS03315
   MetaNetX MNXR94227

201. Serine-phosphoethanolamine ethanolaminephosphohydrolase
   H2O + Serine phosphoethanolamine ⇌ O-phosphonatoethanaminium(1-) + H+ + L-serine  (cytosol)
   Genes: ECEC1845_RS07335

202. Phosphoethanolamine Cytidyltransferase, EC 2.7.7.14
   CTP + O-phosphonatoethanaminium(1-) + H+ → CDP-ethanolamine(1-) + Diphosphate  (cytosol)
   Genes: ECEC1845_RS21830
   Rhea 24595; KEGG R02038; MetaNetX MNXR102498

203. Alkyl Acylglycerol Phosphoethanolamine Transferase
   1-alkyl 2-acylglycerol + CDP-ethanolamine(1-) + H+ → 1-alkyl 2-acylglycerol 3-phosphoethanolamine + CMP + H2O  (cytosol)
   Genes: ECEC1845_RS24585 or WP_000964134.1

204. S-Adenosyl-L-Methionine:Ethanolamine-Phosphate N-Methyltransferase, EC 2.1.1.103
   S-Adenosyl-L-methionine + O-phosphonatoethanaminium(1-) ⇌ N-methylethanolaminium phosphate(1-) + S-Adenosyl-L-homocysteine + H+  (cytosol)
   Genes: WP_000139113.1
   KEGG R02037; MetaNetX MNXR105345

205. CTP:N-methylethanolamine-phosphate cytidylyltransferase
   N-methylethanolaminium phosphate(1-) + CTP + H+ ⇌ CDP-N-methylethanolamine + Diphosphate  (cytosol)
   Genes: WP_000246158.1 or ECEC1845_RS08805

Subsystem: Glycerophospholipid metabolism